# De Novo Triacylglycerol Biosynthesis TG(18:3(9Z,12Z,15Z)/22:0/24:0) (SMP0075973, PW076989)

Organism: Bos taurus
Category: Metabolic

## Description
A triglyceride (TG, triacylglycerol, TAG, or triacylglyceride) is an ester derived from glycerol and three fatty acids. Triglycerides are the main constituents of body fat in humans and other animals, as well as vegetable fat. They are also present in the blood to enable the bidirectional transference of adipose fat and blood glucose from the liver, and are a major component of human skin oils (Wikipedia). De novo biosynthesis of triglycerides is also known as the phosphatidic acid pathway, and it is mainly associated with the liver and adipose tissue. All membrane-localized enzymes are coloured dark green in the image. First, dihydroxyacetone phosphate (or glycerone phosphate) from glycolysis is used by the cytosolic enzyme glycerol-3-phosphate dehydrogenase [NAD(+)] to synthesize sn-glycerol 3-phosphate. Second, the mitochondrial outer membrane enzyme glycerol-3-phosphate acyltransferase esterifies an acyl-group to the sn-1 position of sn-glycerol 3-phosphate to form 1-acyl-sn-glycerol 3-phosphate (lysophosphatidic acid or LPA). The next three steps are localized to the endoplasmic reticulum membrane. The enzyme 1-acyl-sn-glycerol-3-phosphate acyltransferase converts LPA into phosphatidic acid (1,2-diacyl-sn-glycerol 3-phosphate) by esterifying an acyl-group to the sn-2 position of the glycerol backbone. Next, magnesium-dependent phosphatidate phosphatase catalyzes the conversion of phosphatidic acid into diacylglycerol. Last, the enzyme diacylglycerol O-acyltransferase synthesizes triacylglycerol from diacylglycerol and a fatty acyl-CoA.

## Steps
1. NADH + Dihydroxyacetone phosphate + Hydrogen Ion => NAD + Glycerol 3-phosphate; catalysed by Glycerol-3-phosphate dehydrogenase [NAD(+)], cytoplasmic (GPD1)
2. alpha-Linolenoyl-CoA + Glycerol 3-phosphate => Coenzyme A + LPA(18:3(9Z,12Z,15Z)/0:0); catalysed by Dihydroxyacetone phosphate acyltransferase (GNPAT)
3. Transport: LPA(18:3(9Z,12Z,15Z)/0:0) [Mitochondrial Outer Membrane] => LPA(18:3(9Z,12Z,15Z)/0:0) [Endoplasmic Reticulum Membrane]
4. Docosanoyl-CoA + LPA(18:3(9Z,12Z,15Z)/0:0) => Coenzyme A + PA(18:3(9Z,12Z,15Z)/22:0); catalysed by 1-acyl-sn-glycerol-3-phosphate acyltransferase alpha (AGPAT1)
5. Water + PA(18:3(9Z,12Z,15Z)/22:0) => DG(18:3(9Z,12Z,15Z)/22:0/0:0) + Phosphate; catalysed by Lipin 1 (LPIN1)
6. Tetracosanoyl-CoA + DG(18:3(9Z,12Z,15Z)/22:0/0:0) => Coenzyme A + TG(18:3(9Z,12Z,15Z)/22:0/24:0); catalysed by Diacylglycerol O-acyltransferase 1 (DGAT1)

## Linked pathways
Glycolysis via Dihydroxyacetone phosphate

## Proteins
Glycerol-3-phosphate dehydrogenase [NAD(+)], cytoplasmic (GPD1, Q5EA88); Dihydroxyacetone phosphate acyltransferase (GNPAT, A4IF87); Lipin 1 (LPIN1, E1BPE8); Diacylglycerol O-acyltransferase 1 (DGAT1, Q8MK44); 1-acyl-sn-glycerol-3-phosphate acyltransferase alpha (AGPAT1, Q95JH2)

## Metabolites
Coenzyme A; DG(18:3(9Z,12Z,15Z)/22:0/0:0); Dihydroxyacetone phosphate; Docosanoyl-CoA; Glycerol 3-phosphate; Hydrogen Ion; LPA(18:3(9Z,12Z,15Z)/0:0); NAD; NADH; PA(18:3(9Z,12Z,15Z)/22:0); Phosphate; TG(18:3(9Z,12Z,15Z)/22:0/24:0); Tetracosanoyl-CoA; Water; alpha-Linolenoyl-CoA